One carbon pool by folate in Clostridiales bacterium UBA4224 (metagenomic species pangenome msp_0450)
Subsystem of Gut microbiome atlas model msp_0450, a genome-scale metabolic model of Clostridiales bacterium UBA4224 (metagenomic species pangenome msp_0450). It holds 10 reactions.
The model file names no subsystems; reactions are grouped by the subsystem or pathway that their identifiers have in BiGG, VMH, KEGG or MetaCyc, so a group may be only a fragment of its pathway.

reaction | equation | compartment | EC | gene rule | PMID
5,10-methylenetetrahydrofolate:NADP+ oxidoreductase | NADP + 5-10-Methylenetetrahydrofolate <=> NADPH + 5-10-Methenyltetrahydrofolate | cytosol | 1.5.1.5 | - | -
5,10-Methenyltetrahydrofolate 5-hydrolase(decyclizing) | H2O + 5-10-Methenyltetrahydrofolate <=> H+ + 10-Formyltetrahydrofolate | cytosol | 3.5.4.9, 6.3.4.3 | - | -
10-Formyltetrahydrofolate:L-methionyl-tRNA N-formyltransferase | 10-Formyltetrahydrofolate + L-Methionyl-tRNA => H+ + Tetrahydrofolate + N-Formylmethionyl-tRNA | cytosol | 2.1.2.9 | - | -
Formate:tetrahydrofolate ligase (ADP-forming) | ATP + Formate + Tetrahydrofolate => ADP + Phosphate + 10-Formyltetrahydrofolate | cytosol | 3.5.4.9, 6.3.4.3 | - | -
5,6,7,8-Tetrahydrofolate:NAD+ oxidoreductase | 2 NAD + Tetrahydrofolate <=> 2 NADH + 2 H+ + Folate | cytosol | 1.5.1.3 | - | -
S-Aminomethyldihydrolipoylprotein:(6S)-tetrahydrofolate | H2O + 5-10-Methenyltetrahydrofolate <=> H+ + 5-Formyltetrahydrofolate | cytosol | 2.1.2.10 | - | -
5-Formyltetrahydrofolate cyclo-ligase (ADP-forming) | ATP + 5-Formyltetrahydrofolate => ADP + Phosphate + 5-10-Methenyltetrahydrofolate | cytosol | 6.3.3.2 | - | -
rxn03005 | H2O + 5-10-Methenyltetrahydrofolate + GAR => 2 H+ + Tetrahydrofolate + N-Formyl-GAR | cytosol | 2.1.2.2 | - | -
5-methyltetrahydrofolate:NADP+ oxidoreductase | NADPH + H+ + 5-10-Methylenetetrahydrofolate => NADP + 5-Methyltetrahydrofolate | cytosol | 1.5.1.20, 1.7.99.5 | - | -
5-methyltetrahydrofolate:NAD+ oxidoreductase | NADH + H+ + 5-10-Methylenetetrahydrofolate => NAD + 5-Methyltetrahydrofolate | cytosol | 1.5.1.20 | - | -